A KEGG organism pathway
Organism: Shigella sp. PIB (Prokaryotes > Bacteria > Enterobacteria > Shigella)
Projected from a reference pathway through KEGG orthologs, so not all of it need apply to this organism.
Only part of this genome's gene assignments is listed here.

Reactions
  L-Tyrosine => L-Tyrosyl-tRNA(Tyr). ATP + L-Tyrosine + tRNA(Tyr) <=> AMP + Diphosphate + L-Tyrosyl-tRNA(Tyr) (R02918, EC 6.1.1.1). Catalysed by tyrosyl-tRNA synthetase: tyrS (LXH19_10790).
  L-Alanine => L-Alanyl-tRNA. ATP + L-Alanine + tRNA(Ala) <=> AMP + Diphosphate + L-Alanyl-tRNA (R03038, EC 6.1.1.7). Catalysed by alanyl-tRNA synthetase: alaS (LXH19_05435).
  L-Arginine => L-Arginyl-tRNA(Arg). ATP + L-Arginine + tRNA(Arg) <=> AMP + Diphosphate + L-Arginyl-tRNA(Arg) (R03646, EC 6.1.1.19). Catalysed by arginyl-tRNA synthetase: argS (LXH19_09555).
  L-Asparagine => L-Asparaginyl-tRNA(Asn). ATP + L-Asparagine + tRNA(Asn) <=> AMP + Diphosphate + L-Asparaginyl-tRNA(Asn) (R03648, EC 6.1.1.22). Catalysed by asparaginyl-tRNA synthetase: asnS (LXH19_13965).
  L-Cysteine => L-Cysteinyl-tRNA(Cys). ATP + L-Cysteine + tRNA(Cys) <=> AMP + Diphosphate + L-Cysteinyl-tRNA(Cys) (R03650, EC 6.1.1.16). Catalysed by cysteinyl-tRNA synthetase: cysS (LXH19_16080).
  L-Glutamine => Glutaminyl-tRNA. ATP + L-Glutamine + tRNA(Gln) <=> AMP + Diphosphate + Glutaminyl-tRNA (R03652, EC 6.1.1.18). Catalysed by glutaminyl-tRNA synthetase: glnS (LXH19_15510).
  Glycine => Glycyl-tRNA(Gly). ATP + Glycine + tRNA(Gly) <=> AMP + Diphosphate + Glycyl-tRNA(Gly) (R03654, EC 6.1.1.14). Catalysed by glycyl-tRNA synthetase alpha chain: glyQ (LXH19_00840); glycyl-tRNA synthetase beta chain: glyS (LXH19_00845).
  L-Histidine => L-Histidyl-tRNA(His). ATP + L-Histidine + tRNA(His) <=> AMP + Diphosphate + L-Histidyl-tRNA(His) (R03655, EC 6.1.1.21). Catalysed by histidyl-tRNA synthetase: hisS (LXH19_06245).
  L-Isoleucine => L-Isoleucyl-tRNA(Ile). ATP + L-Isoleucine + tRNA(Ile) <=> AMP + Diphosphate + L-Isoleucyl-tRNA(Ile) (R03656, EC 6.1.1.5). Catalysed by isoleucyl-tRNA synthetase: ileS (LXH19_18665).
  L-Leucine => L-Leucyl-tRNA. ATP + L-Leucine + tRNA(Leu) <=> AMP + Diphosphate + L-Leucyl-tRNA (R03657, EC 6.1.1.4). Catalysed by leucyl-tRNA synthetase: leuS (LXH19_15645).
  L-Lysine => L-Lysyl-tRNA. ATP + L-Lysine + tRNA(Lys) <=> AMP + Diphosphate + L-Lysyl-tRNA (R03658, EC 6.1.1.6). Catalysed by lysyl-tRNA synthetase, class II: lysS (LXH19_04390), lysS (LXH19_20160).
  L-Methionine => L-Methionyl-tRNA. ATP + L-Methionine + tRNA(Met) <=> AMP + Diphosphate + L-Methionyl-tRNA (R03659, EC 6.1.1.10). Catalysed by methionyl-tRNA synthetase: metG (LXH19_08495).
  L-Methionyl-tRNA + 10-Formyltetrahydrofolate <=> Tetrahydrofolate + N-Formylmethionyl-tRNA (R03940, EC 2.1.2.9). Catalysed by methionyl-tRNA formyltransferase: fmt (LXH19_02315).
  L-Phenylalanine => L-Phenylalanyl-tRNA(Phe). ATP + L-Phenylalanine + tRNA(Phe) <=> AMP + Diphosphate + L-Phenylalanyl-tRNA(Phe) (R03660, EC 6.1.1.20). Catalysed by phenylalanyl-tRNA synthetase alpha chain: pheS (LXH19_10395); phenylalanyl-tRNA synthetase beta chain: pheT (LXH19_10400).
  L-Proline => L-Prolyl-tRNA(Pro). ATP + L-Proline + tRNA(Pro) <=> AMP + Diphosphate + L-Prolyl-tRNA(Pro) (R03661, EC 6.1.1.15). Catalysed by prolyl-tRNA synthetase: proS (LXH19_17800).
  L-Serine => L-Seryl-tRNA(Ser). ATP + L-Serine + tRNA(Ser) <=> AMP + Diphosphate + L-Seryl-tRNA(Ser) (R03662, EC 6.1.1.11). Catalysed by seryl-tRNA synthetase: serS (LXH19_14145).
  L-Threonine => L-Threonyl-tRNA(Thr). ATP + L-Threonine + tRNA(Thr) <=> AMP + Diphosphate + L-Threonyl-tRNA(Thr) (R03663, EC 6.1.1.3). Catalysed by threonyl-tRNA synthetase: thrS (LXH19_10370).
  L-Tryptophan => L-Tryptophanyl-tRNA(Trp). ATP + L-Tryptophan + tRNA(Trp) <=> AMP + Diphosphate + L-Tryptophanyl-tRNA(Trp) (R03664, EC 6.1.1.2). Catalysed by tryptophanyl-tRNA synthetase: trpS (LXH19_01855).
  L-Valine => L-Valyl-tRNA(Val). ATP + L-Valine + tRNA(Val) <=> AMP + Diphosphate + L-Valyl-tRNA(Val) (R03665, EC 6.1.1.9). Catalysed by valyl-tRNA synthetase: valS (LXH19_19480).
  L-Aspartate => L-Aspartyl-tRNA(Asp). tRNA(Asp) + L-Aspartate + ATP <=> L-Aspartyl-tRNA(Asp) + Diphosphate + AMP (R05577, EC 6.1.1.12). Catalysed by aspartyl-tRNA synthetase: aspS (LXH19_09605).
  L-Glutamate => L-Glutamyl-tRNA(Glu). tRNA(Glu) + L-Glutamate + ATP <=> L-Glutamyl-tRNA(Glu) + Diphosphate + AMP (R05578, EC 6.1.1.17). Catalysed by glutamyl-tRNA synthetase: gltX (LXH19_07065).
  L-Serine => L-Seryl-tRNA(Sec). ATP + L-Serine + tRNA(Sec) <=> AMP + Diphosphate + L-Seryl-tRNA(Sec) (R08218, EC 6.1.1.11). Catalysed by seryl-tRNA synthetase: serS.
  L-Seryl-tRNA(Sec) => L-Selenocysteinyl-tRNA(Sec). L-Seryl-tRNA(Sec) + Selenophosphoric acid <=> L-Selenocysteinyl-tRNA(Sec) + Orthophosphate (R08219, EC 2.9.1.1). Catalysed by L-seryl-tRNA(Ser) seleniumtransferase: selA (LXH19_00670).

Other genes on the map
  LXH19_09035: tRNA-Asn [K14220]
  LXH19_15555: tRNA-Gln [K14223]
  LXH19_17760: tRNA-Ile [K14227]

The pathway described above: Aminoacyl-tRNA biosynthesis - Shigella sp. PIB
KEGG pathway shig00970
Class: Genetic Information Processing > Translation
